Fatty acid synthesis in Cutibacterium acnes HL059PA1
Subsystem of AGORA2 Cutibacterium acnes HL059PA1, a genome-scale metabolic model of Cutibacterium acnes HL059PA1, version 2.01. It holds 117 reactions and 11 genes.

- 2-methylpropionyl-ACP,isobutyryl-ACP + H+ + Malonyl-[acyl-carrier protein] -> 4-methyl-3-oxo-pentanoyl-ACP + acyl carrier protein + CO2 in the cytosol. 2-methylpropionyl-ACPmalonyl-[acyl-carrier-protein] C-acyltransferase (decarboxylating) (EC 2.3.1.41), encoded by HMPREF9589_RS05895 and HMPREF9589_RS05885. MetaNetX MNXR47568.
- 4-methyl-3-oxo-pentanoyl-ACP + H+ + NADPH <-> 4-methyl-3-hydroxy-pentanoyl-ACP + NADP+ in the cytosol. 4-methyl-3-oxo-pentanoyl-ACPNADP+ oxidoreductase (EC 1.1.1.100), encoded by HMPREF9589_RS09300 or HMPREF9589_RS03585 or HMPREF9589_RS08190. MetaNetX MNXR27684.
- 3-methylbutanoyl-ACP,isovaleryl-ACP + H+ + Malonyl-[acyl-carrier protein] -> 5-methyl-3-oxo-hexanoyl-ACP + acyl carrier protein + CO2 in the cytosol. 3-methylbutanoyl-ACPmalonyl-[acyl-carrier-protein] C-acyltransferase (decarboxylating) (EC 2.3.1.41), encoded by HMPREF9589_RS05895 and HMPREF9589_RS05885. MetaNetX MNXR47561.
- 5-methyl-3-oxo-hexanoyl-ACP + H+ + NADPH <-> 5-methyl-3-hydroxy-hexanoyl-ACP + NADP+ in the cytosol. 5-methyl-3-oxo-hexanoyl-ACPNADP+ oxidoreductase (EC 1.1.1.100), encoded by HMPREF9589_RS09300 or HMPREF9589_RS03585 or HMPREF9589_RS08190. MetaNetX MNXR27659.
- 5-methyl-3-hydroxy-hexanoyl-ACP -> 5-methyl-trans-hex-2-enoyl-ACP + H2O in the cytosol. 5-methyl-3-hydroxy-hexanoyl-ACP hydro-lyase (EC 4.2.1.59), no gene assigned. MetaNetX MNXR27660.
- 5-methyl-trans-hex-2-enoyl-ACP + H+ + NADH -> 5-methyl-hexanoyl-ACP + NAD+ in the cytosol. 5-methyl-trans-hex-2-enoyl-ACPNAD+ oxidoreductase (A-specific) (EC 1.3.1.9), encoded by HMPREF9589_RS09295. MetaNetX MNXR27713.
- 5-methyl-hexanoyl-ACP + H+ + Malonyl-[acyl-carrier protein] -> 7-methyl-3-oxo-octanoyl-ACP + acyl carrier protein + CO2 in the cytosol. 5-methyl-hexanoyl-ACPmalonyl-[acyl-carrier-protein] C-acyltransferase (decarboxylating) (EC 2.3.1.41), encoded by HMPREF9589_RS05895 and HMPREF9589_RS05885. MetaNetX MNXR47562.
- 7-methyl-3-oxo-octanoyl-ACP + H+ + NADPH <-> 7-methyl-3-hydroxy-octanoyl-ACP + NADP+ in the cytosol. 7-methyl-3-oxo-octanoyl-ACPNADP+ oxidoreductase (EC 1.1.1.100), encoded by HMPREF9589_RS09300 or HMPREF9589_RS08190 or HMPREF9589_RS03585. MetaNetX MNXR27663.
- 7-methyl-3-hydroxy-octanoyl-ACP -> 7-methyl-trans-oct-2-enoyl-ACP + H2O in the cytosol. 7-methyl-3-hydroxy-octanoyl-ACP hydro-lyase (EC 4.2.1.59), no gene assigned. MetaNetX MNXR27664.
- 7-methyl-trans-oct-2-enoyl-ACP + H+ + NADH -> 7-methyl-octanoyl-ACP + NAD+ in the cytosol. 7-methyl-trans-oct-2-enoyl-ACPNAD+ oxidoreductase (A-specific) (EC 1.3.1.9), encoded by HMPREF9589_RS09295. MetaNetX MNXR27714.
- 7-methyl-octanoyl-ACP + H+ + Malonyl-[acyl-carrier protein] -> 9-methyl-3-oxo-decanoyl-ACP + acyl carrier protein + CO2 in the cytosol. 7-methyl-octanoyl-ACPmalonyl-[acyl-carrier-protein] C-acyltransferase (decarboxylating) (EC 2.3.1.41), encoded by HMPREF9589_RS05885 and HMPREF9589_RS05895. MetaNetX MNXR47563.
- 9-methyl-3-oxo-decanoyl-ACP + H+ + NADPH <-> 9-methyl-3-hydroxy-decanoyl-ACP + NADP+ in the cytosol. 9-methyl-3-oxo-decanoyl-ACPNADP+ oxidoreductase (EC 1.1.1.100), encoded by HMPREF9589_RS09300 or HMPREF9589_RS03585 or HMPREF9589_RS08190. MetaNetX MNXR27667.
- 9-methyl-3-hydroxy-decanoyl-ACP -> 9-methyl-trans-dec-2-enoyl-ACP + H2O in the cytosol. 9-methyl-3-hydroxy-decanoyl-ACP hydro-lyase (EC 4.2.1.59), no gene assigned. MetaNetX MNXR27668.
- 9-methyl-trans-dec-2-enoyl-ACP + H+ + NADH -> 9-methyl-decanoyl-ACP + NAD+ in the cytosol. 9-methyl-trans-dec-2-enoyl-ACPNAD+ oxidoreductase (A-specific) (EC 1.3.1.9), encoded by HMPREF9589_RS09295. MetaNetX MNXR27715.
- 9-methyl-decanoyl-ACP + H+ + Malonyl-[acyl-carrier protein] -> 11-methyl-3-oxo-dodecanoyl-ACP + acyl carrier protein + CO2 in the cytosol. 9-methyl-decanoyl-ACPmalonyl-[acyl-carrier-protein] C-acyltransferase (decarboxylating) (EC 2.3.1.41), encoded by HMPREF9589_RS05895 and HMPREF9589_RS05885. MetaNetX MNXR47564.
- 11-methyl-3-oxo-dodecanoyl-ACP + H+ + NADPH <-> 11-methyl-3-hydroxy-dodecanoyl-ACP + NADP+ in the cytosol. 11-methyl-3-oxo-dodecanoyl-ACPNADP+ oxidoreductase (EC 1.1.1.100), encoded by HMPREF9589_RS09300 or HMPREF9589_RS08190 or HMPREF9589_RS03585. MetaNetX MNXR27671.
- 11-methyl-3-hydroxy-dodecanoyl-ACP -> 11-methyl-trans-dodec-2-enoyl-ACP + H2O in the cytosol. 11-methyl-3-hydroxy-dodecanoyl-ACP hydro-lyase (EC 4.2.1.59), no gene assigned. MetaNetX MNXR27672.
- 11-methyl-trans-dodec-2-enoyl-ACP + H+ + NADH -> 11-methyl-dodecanoyl-ACP + NAD+ in the cytosol. 11-methyl-trans-dodec-2-enoyl-ACPNAD+ oxidoreductase (A-specific) (EC 1.3.1.9), encoded by HMPREF9589_RS09295. MetaNetX MNXR27716.
- 11-methyl-dodecanoyl-ACP + H+ + Malonyl-[acyl-carrier protein] -> 13-methyl-3-oxo-tetra-decanoyl-ACP + acyl carrier protein + CO2 in the cytosol. 11-methyl-dodecanoyl-ACPmalonyl-[acyl-carrier-protein] C-acyltransferase (decarboxylating) (EC 2.3.1.41), encoded by HMPREF9589_RS05895 and HMPREF9589_RS05885. MetaNetX MNXR47565.
- 13-methyl-3-oxo-tetra-decanoyl-ACP + H+ + NADPH <-> 13-methyl-3-hydroxy-tetra-decanoyl-ACP + NADP+ in the cytosol. 13-methyl-3-oxo-tetra-decanoyl-ACPNADP+ oxidoreductase (EC 1.1.1.100), encoded by HMPREF9589_RS03585 or HMPREF9589_RS08190 or HMPREF9589_RS09300. MetaNetX MNXR27675.
- 13-methyl-3-hydroxy-tetra-decanoyl-ACP -> 13-methyl-trans-tetra-dec-2-enoyl-ACP + H2O in the cytosol. 13-methyl-3-hydroxy-tetra-decanoyl-ACP hydro-lyase (EC 4.2.1.59), no gene assigned. MetaNetX MNXR27676.
- 13-methyl-trans-tetra-dec-2-enoyl-ACP + H+ + NADH -> 13-methyl-tetra-decanoyl-ACP + NAD+ in the cytosol. 13-methyl-trans-tetra-dec-2-enoyl-ACPNAD+ oxidoreductase (A-specific) (EC 1.3.1.9), encoded by HMPREF9589_RS09295. MetaNetX MNXR27717.
- 13-methyl-tetra-decanoyl-ACP + H+ + Malonyl-[acyl-carrier protein] -> 15-methyl-3-oxo-hexa-decanoyl-ACP + acyl carrier protein + CO2 in the cytosol. 13-methyl-tetra-decanoyl-ACPmalonyl-[acyl-carrier-protein] C-acyltransferase (decarboxylating) (EC 2.3.1.41), encoded by HMPREF9589_RS05885 and HMPREF9589_RS05895. MetaNetX MNXR47566.
- 15-methyl-3-oxo-hexa-decanoyl-ACP + H+ + NADPH <-> 15-methyl-3-hydroxy-hexa-decanoyl-ACP + NADP+ in the cytosol. 15-methyl-3-oxo-hexa-decanoyl-ACPNADP+ oxidoreductase (EC 1.1.1.100), encoded by HMPREF9589_RS03585 or HMPREF9589_RS08190 or HMPREF9589_RS09300. MetaNetX MNXR27679.
- 15-methyl-3-hydroxy-hexa-decanoyl-ACP -> 15-methyl-trans-hexa-dec-2-enoyl-ACP + H2O in the cytosol. 15-methyl-3-hydroxy-hexa-decanoyl-ACP hydro-lyase (EC 4.2.1.59), no gene assigned. MetaNetX MNXR27680.
- 15-methyl-trans-hexa-dec-2-enoyl-ACP + H+ + NADH -> 15-methyl-hexa-decanoyl-ACP + NAD+ in the cytosol. 15-methyl-trans-hexa-dec-2-enoyl-ACPNAD+ oxidoreductase (A-specific) (EC 1.3.1.9), encoded by HMPREF9589_RS09295. MetaNetX MNXR27718.
- 2-methylbutanoyl-ACP,2-methylbutyryl-ACP + H+ + Malonyl-[acyl-carrier protein] -> 4-methyl-3-oxo-hexanoyl-ACP + acyl carrier protein + CO2 in the cytosol. 4-methyl-3-oxo-hexanoyl-ACPmalonyl-[acyl-carrier-protein] C-acyltransferase (decarboxylating) (EC 2.3.1.41), encoded by HMPREF9589_RS05895 and HMPREF9589_RS05885. MetaNetX MNXR47554.
- 4-methyl-3-oxo-hexanoyl-ACP + H+ + NADPH <-> 4-methyl-3-hydroxy-hexanoyl-ACP + NADP+ in the cytosol. 4-methyl-3-oxo-hexanoyl-ACPNADP+ oxidoreductase (EC 1.1.1.100), encoded by HMPREF9589_RS09300 or HMPREF9589_RS08190 or HMPREF9589_RS03585. MetaNetX MNXR27634.
- 4-methyl-3-hydroxy-hexanoyl-ACP -> 4-methyl-trans-hex-2-enoyl-ACP + H2O in the cytosol. 4-methyl-3-hydroxy-hexanoyl-ACP hydro-lyase (EC 4.2.1.59), no gene assigned. MetaNetX MNXR27635.
- 4-methyl-trans-hex-2-enoyl-ACP + H+ + NADH -> 4-methyl-hexanoyl-ACP + NAD+ in the cytosol. 4-methyl-trans-hex-2-enoyl-ACPNAD+ oxidoreductase (A-specific) (EC 1.3.1.9), encoded by HMPREF9589_RS09295. MetaNetX MNXR27707.
- 4-methyl-hexanoyl-ACP + H+ + Malonyl-[acyl-carrier protein] -> 6-methyl-3-oxo-octanoyl-ACP + acyl carrier protein + CO2 in the cytosol. 4-methyl-hexanoyl-ACPmalonyl-[acyl-carrier-protein] C-acyltransferase (decarboxylating) (EC 2.3.1.41), encoded by HMPREF9589_RS05885 and HMPREF9589_RS05895. MetaNetX MNXR47555.
- 6-methyl-3-oxo-octanoyl-ACP + H+ + NADPH <-> 6-methyl-3-hydroxy-octanoyl-ACP + NADP+ in the cytosol. 6-methyl-3-oxo-octanoyl-ACPNADP+ oxidoreductase (EC 1.1.1.100), encoded by HMPREF9589_RS03585 or HMPREF9589_RS08190 or HMPREF9589_RS09300. MetaNetX MNXR27638.
- 6-methyl-3-hydroxy-octanoyl-ACP -> 6-methyl-trans-oct-2-enoyl-ACP + H2O in the cytosol. 6-methyl-3-hydroxy-octanoyl-ACP hydro-lyase (EC 4.2.1.59), no gene assigned. MetaNetX MNXR27639.
- 6-methyl-trans-oct-2-enoyl-ACP + H+ + NADH -> 6-methyl-octanoyl-ACP + NAD+ in the cytosol. 6-methyl-trans-oct-2-enoyl-ACPNAD+ oxidoreductase (A-specific) (EC 1.3.1.9), encoded by HMPREF9589_RS09295. MetaNetX MNXR27708.
- 6-methyl-octanoyl-ACP + H+ + Malonyl-[acyl-carrier protein] -> 8-methyl-3-oxo-decanoyl-ACP + acyl carrier protein + CO2 in the cytosol. 6-methyl-octanoyl-ACPmalonyl-[acyl-carrier-protein] C-acyltransferase (decarboxylating) (EC 2.3.1.41), encoded by HMPREF9589_RS05895 and HMPREF9589_RS05885. MetaNetX MNXR47556.
- 8-methyl-3-oxo-decanoyl-ACP + H+ + NADPH <-> 8-methyl-3-hydroxy-decanoyl-ACP + NADP+ in the cytosol. 8-methyl-3-oxo-decanoyl-ACPNADP+ oxidoreductase (EC 1.1.1.100), encoded by HMPREF9589_RS09300 or HMPREF9589_RS03585 or HMPREF9589_RS08190. MetaNetX MNXR27642.
- 8-methyl-3-hydroxy-decanoyl-ACP -> 8-methyl-trans-dec-2-enoyl-ACP + H2O in the cytosol. 8-methyl-3-hydroxy-decanoyl-ACP hydro-lyase (EC 4.2.1.59), no gene assigned. MetaNetX MNXR27643.
- 8-methyl-trans-dec-2-enoyl-ACP + H+ + NADH -> 8-methyl-decanoyl-ACP + NAD+ in the cytosol. 8-methyl-trans-dec-2-enoyl-ACPNAD+ oxidoreductase (A-specific) (EC 1.3.1.9), encoded by HMPREF9589_RS09295. MetaNetX MNXR27709.
- 8-methyl-decanoyl-ACP + H+ + Malonyl-[acyl-carrier protein] -> 10-methyl-3-oxo-dodecanoyl-ACP + acyl carrier protein + CO2 in the cytosol. 8-methyl-decanoyl-ACPmalonyl-[acyl-carrier-protein] C-acyltransferase (decarboxylating) (EC 2.3.1.41), encoded by HMPREF9589_RS05885 and HMPREF9589_RS05895. MetaNetX MNXR47557.
- 10-methyl-3-oxo-dodecanoyl-ACP + H+ + NADPH <-> 10-methyl-3-hydroxy-dodecanoyl-ACP + NADP+ in the cytosol. 10-methyl-3-oxo-dodecanoyl-ACPNADP+ oxidoreductase (EC 1.1.1.100), encoded by HMPREF9589_RS09300 or HMPREF9589_RS08190 or HMPREF9589_RS03585. MetaNetX MNXR27646.
- 10-methyl-3-hydroxy-dodecanoyl-ACP -> 10-methyl-trans-dodec-2-enoyl-ACP + H2O in the cytosol. 10-methyl-3-hydroxy-dodecanoyl-ACP hydro-lyase (EC 4.2.1.59), no gene assigned. MetaNetX MNXR27647.
- 10-methyl-trans-dodec-2-enoyl-ACP + H+ + NADH -> 10-methyl-dodecanoyl-ACP + NAD+ in the cytosol. 10-methyl-trans-dodec-2-enoyl-ACPNAD+ oxidoreductase (A-specific) (EC 1.3.1.9), encoded by HMPREF9589_RS09295. MetaNetX MNXR27710.
- 10-methyl-dodecanoyl-ACP + H+ + Malonyl-[acyl-carrier protein] -> 12-methyl-3-oxo-tetra-decanoyl-ACP + acyl carrier protein + CO2 in the cytosol. 10-methyl-dodecanoyl-ACPmalonyl-[acyl-carrier-protein] C-acyltransferase (decarboxylating) (EC 2.3.1.41), encoded by HMPREF9589_RS05885 and HMPREF9589_RS05895. MetaNetX MNXR47558.
- 12-methyl-3-oxo-tetra-decanoyl-ACP + H+ + NADPH <-> 12-methyl-3-hydroxy-tetra-decanoyl-ACP + NADP+ in the cytosol. 12-methyl-3-oxo-tetra-decanoyl-ACPNADP+ oxidoreductase (EC 1.1.1.100), encoded by HMPREF9589_RS03585 or HMPREF9589_RS08190 or HMPREF9589_RS09300. MetaNetX MNXR27650.
- 12-methyl-3-hydroxy-tetra-decanoyl-ACP -> 12-methyl-trans-tetra-dec-2-enoyl-ACP + H2O in the cytosol. 12-methyl-3-hydroxy-tetra-decanoyl-ACP hydro-lyase (EC 4.2.1.59), no gene assigned. MetaNetX MNXR27651.
- 12-methyl-trans-tetra-dec-2-enoyl-ACP + H+ + NADH -> 12-methyl-tetra-decanoyl-ACP + NAD+ in the cytosol. 12-methyl-trans-tetra-dec-2-enoyl-ACPNAD+ oxidoreductase (A-specific) (EC 1.3.1.9), encoded by HMPREF9589_RS09295. MetaNetX MNXR27711.
- 12-methyl-tetra-decanoyl-ACP + H+ + Malonyl-[acyl-carrier protein] -> 14-methyl-3-oxo-hexa-decanoyl-ACP + acyl carrier protein + CO2 in the cytosol. 12-methyl-tetra-decanoyl-ACPmalonyl-[acyl-carrier-protein] C-acyltransferase (decarboxylating) (EC 2.3.1.41), encoded by HMPREF9589_RS05895 and HMPREF9589_RS05885. MetaNetX MNXR47559.
- 14-methyl-3-oxo-hexa-decanoyl-ACP + H+ + NADPH <-> 14-methyl-3-hydroxy-hexa-decanoyl-ACP + NADP+ in the cytosol. 14-methyl-3-oxo-hexa-decanoyl-ACPNADP+ oxidoreductase (EC 1.1.1.100), encoded by HMPREF9589_RS09300 or HMPREF9589_RS03585 or HMPREF9589_RS08190. MetaNetX MNXR27654.
- 14-methyl-3-hydroxy-hexa-decanoyl-ACP -> 14-methyl-trans-hexa-dec-2-enoyl-ACP + H2O in the cytosol. 14-methyl-3-hydroxy-hexa-decanoyl-ACP hydro-lyase (EC 4.2.1.59), no gene assigned. MetaNetX MNXR27655.
- 14-methyl-trans-hexa-dec-2-enoyl-ACP + H+ + NADH -> 14-methyl-hexa-decanoyl-ACP + NAD+ in the cytosol. 14-methyl-trans-hexa-dec-2-enoyl-ACPNAD+ oxidoreductase (A-specific) (EC 1.3.1.9), encoded by HMPREF9589_RS09295. MetaNetX MNXR27712.
- 10-methyl-trans-undec-2-enoyl-ACP + H+ + NADH -> 10-methyl-undecanoyl-ACP + NAD+ in the cytosol. 10-methyl-trans-undec-2-enoyl-ACPNAD+ oxidoreductase (A-specific) (EC 1.3.1.9), encoded by HMPREF9589_RS09295. MetaNetX MNXR27722.
- 10-methyl-undecanoyl-ACP + H+ + Malonyl-[acyl-carrier protein] -> 12-methyl-3-oxo-tridecanoyl-ACP + acyl carrier protein + CO2 in the cytosol. 10-methyl-undecanoyl-ACPmalonyl-[acyl-carrier-protein] C-acyltransferase (decarboxylating) (EC 2.3.1.41), encoded by HMPREF9589_RS05885 and HMPREF9589_RS05895. MetaNetX MNXR47572.
- 12-methyl-3-oxo-tridecanoyl-ACP + H+ + NADPH <-> 12-methyl-3-hydroxy-tridecanoyl-ACP + NADP+ in the cytosol. 12-methyl-3-oxo-tridecanoyl-ACPNADP+ oxidoreductase (EC 1.1.1.100), encoded by HMPREF9589_RS08190 or HMPREF9589_RS03585 or HMPREF9589_RS09300. MetaNetX MNXR27700.
- 12-methyl-trans-tridec-2-enoyl-ACP + H+ + NADH -> 12-methyl-tridecanoyl-ACP + NAD+ in the cytosol. 12-methyl-trans-tridec-2-enoyl-ACPNAD+ oxidoreductase (A-specific) (EC 1.3.1.9), encoded by HMPREF9589_RS09295. MetaNetX MNXR27723.
- 12-methyl-tridecanoyl-ACP + H+ + Malonyl-[acyl-carrier protein] -> 14-methyl-3-oxo-pentadecanoyl-ACP + acyl carrier protein + CO2 in the cytosol. 12-methyl-tridecanoyl-ACPmalonyl-[acyl-carrier-protein] C-acyltransferase (decarboxylating) (EC 2.3.1.41), encoded by HMPREF9589_RS05885 and HMPREF9589_RS05895. MetaNetX MNXR47573.
- 14-methyl-3-oxo-pentadecanoyl-ACP + H+ + NADPH <-> 14-methyl-3-hydroxy-pentadecanoyl-ACP + NADP+ in the cytosol. 14-methyl-3-oxo-pentadecanoyl-ACPNADP+ oxidoreductase (EC 1.1.1.100), encoded by HMPREF9589_RS09300 or HMPREF9589_RS08190 or HMPREF9589_RS03585. MetaNetX MNXR27704.
- 14-methyl-trans-pentadec-2-enoyl-ACP + H+ + NADH -> 14-methyl-pentadecanoyl-ACP + NAD+ in the cytosol. 14-methyl-trans-pentadec-2-enoyl-ACPNAD+ oxidoreductase (A-specific) (EC 1.3.1.9), encoded by HMPREF9589_RS09295. MetaNetX MNXR27724.
- 4-methyl-trans-pent-2-enoyl-ACP + H+ + NADH -> 4-methyl-pentanoyl-ACP + NAD+ in the cytosol. 4-methyl-trans-pent-2-enoyl-ACPNAD+ oxidoreductase (A-specific) (EC 1.3.1.9), encoded by HMPREF9589_RS09295. MetaNetX MNXR27719.
- 4-methyl-pentanoyl-ACP + H+ + Malonyl-[acyl-carrier protein] -> 6-methyl-3-oxo-heptanoyl-ACP + acyl carrier protein + CO2 in the cytosol. 4-methyl-pentanoyl-ACPmalonyl-[acyl-carrier-protein] C-acyltransferase (decarboxylating) (EC 2.3.1.41), encoded by HMPREF9589_RS05895 and HMPREF9589_RS05885. MetaNetX MNXR47569.
- 6-methyl-3-oxo-heptanoyl-ACP + H+ + NADPH <-> 6-methyl-3-hydroxy-heptanoyl-ACP + NADP+ in the cytosol. 6-methyl-3-oxo-heptanoyl-ACPNADP+ oxidoreductase (EC 1.1.1.100), encoded by HMPREF9589_RS09300 or HMPREF9589_RS08190 or HMPREF9589_RS03585. MetaNetX MNXR27688.
- 6-methyl-trans-hept-2-enoyl-ACP + H+ + NADH -> 6-methyl-heptanoyl-ACP + NAD+ in the cytosol. 6-methyl-trans-hept-2-enoyl-ACPNAD+ oxidoreductase (A-specific) (EC 1.3.1.9), encoded by HMPREF9589_RS09295. MetaNetX MNXR27720.
- 6-methyl-heptanoyl-ACP + H+ + Malonyl-[acyl-carrier protein] -> 8-methyl-3-oxo-nonanoyl-ACP + acyl carrier protein + CO2 in the cytosol. 6-methyl-heptanoyl-ACPmalonyl-[acyl-carrier-protein] C-acyltransferase (decarboxylating) (EC 2.3.1.41), encoded by HMPREF9589_RS05885 and HMPREF9589_RS05895. MetaNetX MNXR47570.
- 8-methyl-3-oxo-nonanoyl-ACP + H+ + NADPH <-> 8-methyl-3-hydroxy-nonanoyl-ACP + NADP+ in the cytosol. 8-methyl-3-oxo-nonanoyl-ACPNADP+ oxidoreductase (EC 1.1.1.100), encoded by HMPREF9589_RS08190 or HMPREF9589_RS03585 or HMPREF9589_RS09300. MetaNetX MNXR27692.
- 8-methyl-trans-non-2-enoyl-ACP + H+ + NADH -> 8-methyl-nonanoyl-ACP + NAD+ in the cytosol. 8-methyl-trans-non-2-enoyl-ACPNAD+ oxidoreductase (A-specific) (EC 1.3.1.9), encoded by HMPREF9589_RS09295. MetaNetX MNXR27721.
- 8-methyl-nonanoyl-ACP + H+ + Malonyl-[acyl-carrier protein] -> 10-methyl-3-oxo-undecanoyl-ACP + acyl carrier protein + CO2 in the cytosol. 8-methyl-nonanoyl-ACPmalonyl-[acyl-carrier-protein] C-acyltransferase (decarboxylating) (EC 2.3.1.41), encoded by HMPREF9589_RS05895 and HMPREF9589_RS05885. MetaNetX MNXR47571.
- 10-methyl-3-oxo-undecanoyl-ACP + H+ + NADPH <-> 10-methyl-3-hydroxy-undecanoyl-ACP + NADP+ in the cytosol. 10-methyl-3-oxo-undecanoyl-ACPNADP+ oxidoreductase (EC 1.1.1.100), encoded by HMPREF9589_RS08190 or HMPREF9589_RS03585 or HMPREF9589_RS09300. MetaNetX MNXR27696.
- (S)-3-hydroxybutanoyl-CoA(4-) <-> crotonoyl-CoA(4-) + H2O in the cytosol. 3-hydroxyacyl-CoA dehydratase (3-hydroxybutanoyl-CoA) (EC 4.2.1.17), encoded by WP_002515985.1. MetaNetX MNXR1863.
- 2-Methylprop-2-enoyl-CoA + H2O -> (S)-3-Hydroxyisobutyryl-CoA in the cytosol. 3-hydroxyacyl-CoA dehydratase (3-hydroxyisobutyryl-CoA) (EC 4.2.1.17), encoded by WP_002515985.1. MetaNetX MNXR32870.
- (S)-3-Hydroxyoctanoyl-CoA <-> H2O + trans-Oct-2-enoyl-CoA in the cytosol. 3-hydroxyacyl-CoA dehydratase (3-hydroxyoctanoyl-CoA) (EC 4.2.1.17), encoded by WP_002515985.1. MetaNetX MNXR1867.
- (S)-3-Hydroxydecanoyl-CoA <-> trans-Dec-2-enoyl-CoA + H2O in the cytosol. 3-hydroxyacyl-CoA dehydratase (3-hydroxydecanoyl-CoA) (EC 4.2.1.17), encoded by WP_002515985.1. MetaNetX MNXR1868.
- (S)-3-Hydroxydodecanoyl-CoA <-> trans-Dodec-2-enoyl-CoA + H2O in the cytosol. 3-hydroxyacyl-CoA dehydratase (3-hydroxydodecanoyl-CoA) (EC 4.2.1.17), encoded by WP_002515985.1. MetaNetX MNXR1869.
- (S)-3-Hydroxytetradecanoyl-CoA <-> H2O + trans-Tetradec-2-enoyl-CoA in the cytosol. 3-hydroxyacyl-CoA dehydratase (3-hydroxytetradecanoyl-CoA) (EC 4.2.1.17), encoded by WP_002515985.1. MetaNetX MNXR1870.
- (S)-3-Hydroxyhexadecanoyl-CoA <-> H2O + trans-Hexadec-2-enoyl-CoA in the cytosol. 3-hydroxyacyl-CoA dehydratase (3-hydroxyhexadecanoyl-CoA) (EC 4.2.1.17), encoded by WP_002515985.1. MetaNetX MNXR1871.
- 2-methylcrotonoyl-CoA(4-) + H2O <-> (2S,3S)-3-hydroxy-2-methylbutanoyl-CoA(4-) in the cytosol. 2-Methylprop-2-enoyl-CoA (2-Methylbut-2-enoyl-CoA) (EC 4.2.1.17), encoded by WP_002515985.1. MetaNetX MNXR1873.
- ATP + CoA + tetradecanoate (n-C14:0) -> AMP + Diphosphate + Tetradecanoyl-CoA (n-C14:0CoA) in the cytosol. Fatty-Acid- Coenzyme A Ligase (Tetradecanoate) (EC 6.2.1.3), encoded by HMPREF9589_RS12870 or HMPREF9589_RS10760 or HMPREF9589_RS09625 or HMPREF9589_RS12865.
- ATP + CoA + Hexadecanoate (n-C16:0) -> AMP + Palmitoyl-CoA (n-C16:0CoA) + Diphosphate in the cytosol. C160 Fatty Acid Activation (EC 6.2.1.3), encoded by HMPREF9589_RS12865 or HMPREF9589_RS12870 or HMPREF9589_RS10760 or HMPREF9589_RS09625.
- ATP + CoA + Hexadecenoate (n-C16:1) <-> AMP + Hexadecenoyl-CoA (n-C16:1CoA) + Diphosphate in the cytosol. Fatty-Acid- Coenzyme A Ligase (Hexadecenoate), encoded by HMPREF9589_RS09625 or HMPREF9589_RS12870 or HMPREF9589_RS10760 or HMPREF9589_RS12865. MetaNetX MNXR99156.
- ATP + CoA + octadecanoate (n-C18:0) -> AMP + Diphosphate + Stearoyl-CoA (n-C18:0CoA) in the cytosol. C180 Fatty Acid Activation (EC 6.2.1.3), encoded by HMPREF9589_RS09625 or HMPREF9589_RS12870 or HMPREF9589_RS10760 or HMPREF9589_RS12865.
- ATP + CoA + octadecenoate (n-C18:1) -> AMP + Octadecenoyl-CoA (n-C18:1CoA) + Diphosphate in the cytosol. C181 Fatty Acid Activation (EC 6.2.1.3), encoded by HMPREF9589_RS09625 or HMPREF9589_RS12870 or HMPREF9589_RS10760 or HMPREF9589_RS12865.
- ATP + CoA + Fatty acid (Anteiso-C15:0) <-> fa4coa,Anteiso-C15:0 CoA Anteisopentadecanoyl-CoA + AMP + Diphosphate in the cytosol. fatty-acid--CoA ligase (ANTEISO15) (EC 6.2.1.3), encoded by HMPREF9589_RS09625 or HMPREF9589_RS10760 or HMPREF9589_RS12870 or HMPREF9589_RS12865. MetaNetX MNXR27602.
- ATP + CoA + Fatty acid (Anteiso-C17:0) <-> fa12coa,Anteiso-C17:0 CoA Anteisoheptadecanoyl-CoA + AMP + Diphosphate in the cytosol. fatty-acid--CoA ligase (ANTEISO17) (EC 6.2.1.3), encoded by HMPREF9589_RS12865 or HMPREF9589_RS12870 or HMPREF9589_RS10760 or HMPREF9589_RS09625. MetaNetX MNXR27605.
- ATP + CoA + Fatty acid (Iso-C14:0) <-> AMP + fa1coa,Iso-C14:0 CoA Isotetradecanoyl-CoA + Diphosphate in the cytosol. fatty-acid--CoA ligase (ISO14) (EC 6.2.1.3), encoded by HMPREF9589_RS10760 or HMPREF9589_RS12870 or HMPREF9589_RS09625 or HMPREF9589_RS12865. MetaNetX MNXR27601.
- ATP + CoA + Fatty acid (Iso-C15:0) <-> AMP + fa3coa,Iso-C15:0 CoA Isopentadecanoyl-CoA + Diphosphate in the cytosol. fatty-acid--CoA ligase (ISO15) (EC 6.2.1.3), encoded by HMPREF9589_RS12865 or HMPREF9589_RS09625 or HMPREF9589_RS10760 or HMPREF9589_RS12870. MetaNetX MNXR27603.
- ATP + CoA + Fatty acid (iso-C16:0) <-> AMP + fa6coa,Iso-C16:0 CoA Isohexadecanoyl-CoA + Diphosphate in the cytosol. fatty-acid--CoA ligase (ISO16) (EC 6.2.1.3), encoded by HMPREF9589_RS12865 or HMPREF9589_RS09625 or HMPREF9589_RS10760 or HMPREF9589_RS12870. MetaNetX MNXR27604.
- ATP + CoA + Fatty acid (Iso-C17:0) <-> AMP + fa11coa, Iso-C17:0 CoA Isoheptadecanoyl-CoA + Diphosphate in the cytosol. fatty-acid--CoA ligase (ISO17) (EC 6.2.1.3), encoded by HMPREF9589_RS09625 or HMPREF9589_RS10760 or HMPREF9589_RS12870 or HMPREF9589_RS12865. MetaNetX MNXR27606.
- Acetyl-ACP + H+ + Malonyl-[acyl-carrier protein] -> acyl carrier protein + Acetoacetyl-ACP + CO2 in the cytosol. beta-ketoacyl-ACP synthase (EC 2.3.1.41), encoded by HMPREF9589_RS05895 and HMPREF9589_RS05885. MetaNetX MNXR83172.
- Acetoacetyl-ACP + H+ + NADPH <-> (3R)-3-Hydroxyacyl-[acyl-carrier protein] + NADP+ in the cytosol. 3-oxoacyl-[acyl-carrier-protein] reductase (n-C4:0) (EC 1.1.1.100), encoded by HMPREF9589_RS09300 or HMPREF9589_RS03585 or HMPREF9589_RS08190. MetaNetX MNXR74285.
- (3R)-3-Hydroxyacyl-[acyl-carrier protein] -> But-2-enoyl-[acyl-carrier protein] + H2O in the cytosol. 3-hydroxyacyl-[acyl-carrier-protein] dehydratase (n-C4:0) (EC 4.2.1.59), no gene assigned. MetaNetX MNXR71008.
- But-2-enoyl-[acyl-carrier protein] + H+ + NADH -> Butyryl-ACP (n-C4:0ACP) + NAD+ in the cytosol. enoyl-[acyl-carrier-protein] reductase (NADH) (n-C4:0) (EC 1.3.1.9), encoded by HMPREF9589_RS09295.
- Butyryl-ACP (n-C4:0ACP) + H+ + Malonyl-[acyl-carrier protein] -> 3-Oxohexanoyl-[acyl-carrier protein] + acyl carrier protein + CO2 in the cytosol. 3-oxoacyl-[acyl-carrier-protein] synthase (n-C6:0) (EC 2.3.1.41), encoded by HMPREF9589_RS05885 and HMPREF9589_RS05895. MetaNetX MNXR81385.
- 3-Oxohexanoyl-[acyl-carrier protein] + H+ + NADPH <-> (R)-3-Hydroxyhexanoyl-[acyl-carrier protein] + NADP+ in the cytosol. 3-oxoacyl-[acyl-carrier-protein] reductase (n-C6:0) (EC 1.1.1.100), encoded by HMPREF9589_RS03585 or HMPREF9589_RS08190 or HMPREF9589_RS09300. MetaNetX MNXR68190.
- (R)-3-Hydroxyhexanoyl-[acyl-carrier protein] -> H2O + trans-Hex-2-enoyl-[acyl-carrier protein] in the cytosol. 3-hydroxyacyl-[acyl-carrier-protein] dehydratase (n-C6:0) (EC 4.2.1.59), no gene assigned. MetaNetX MNXR68177.
- H+ + NADH + trans-Hex-2-enoyl-[acyl-carrier protein] -> Hexanoyl-ACP (n-C6:0ACP) + NAD+ in the cytosol. enoyl-[acyl-carrier-protein] reductase (NADH) (n-C6:0) (EC 1.3.1.9), encoded by HMPREF9589_RS09295. MetaNetX MNXR68780.
- H+ + Hexanoyl-ACP (n-C6:0ACP) + Malonyl-[acyl-carrier protein] -> 3-Oxooctanoyl-[acyl-carrier protein] + acyl carrier protein + CO2 in the cytosol. 3-oxoacyl-[acyl-carrier-protein] synthase (n-C8:0) (EC 2.3.1.41), encoded by HMPREF9589_RS05885 and HMPREF9589_RS05895. MetaNetX MNXR81386.
- 3-Oxooctanoyl-[acyl-carrier protein] + H+ + NADPH <-> (R)-3-Hydroxyoctanoyl-[acyl-carrier protein] + NADP+ in the cytosol. 3-oxoacyl-[acyl-carrier-protein] reductase (n-C8:0) (EC 1.1.1.100), encoded by HMPREF9589_RS08190 or HMPREF9589_RS03585 or HMPREF9589_RS09300. MetaNetX MNXR68191.
- (R)-3-Hydroxyoctanoyl-[acyl-carrier protein] -> H2O + trans-Oct-2-enoyl-[acyl-carrier protein] in the cytosol. 3-hydroxyacyl-[acyl-carrier-protein] dehydratase (n-C8:0) (EC 4.2.1.59), no gene assigned. MetaNetX MNXR68178.
- H+ + NADH + trans-Oct-2-enoyl-[acyl-carrier protein] -> NAD+ + Octanoyl-ACP (n-C8:0ACP) in the cytosol. enoyl-[acyl-carrier-protein] reductase (NADH) (n-C8:0) (EC 1.3.1.9), encoded by HMPREF9589_RS09295. MetaNetX MNXR68782.
- H+ + Malonyl-[acyl-carrier protein] + Octanoyl-ACP (n-C8:0ACP) -> 3-Oxodecanoyl-[acyl-carrier protein] + acyl carrier protein + CO2 in the cytosol. 3-oxoacyl-[acyl-carrier-protein] synthase (n-C10:0) (EC 2.3.1.41), encoded by HMPREF9589_RS05885 and HMPREF9589_RS05895. MetaNetX MNXR81380.
- 3-Oxodecanoyl-[acyl-carrier protein] + H+ + NADPH <-> (R)-3-Hydroxydecanoyl-[acyl-carrier protein] + NADP+ in the cytosol. 3-oxoacyl-[acyl-carrier-protein] reductase (n-C10:0) (EC 1.1.1.100), encoded by HMPREF9589_RS03585 or HMPREF9589_RS08190 or HMPREF9589_RS09300. MetaNetX MNXR68183.
- (R)-3-Hydroxydecanoyl-[acyl-carrier protein] -> H2O + trans-Dec-2-enoyl-[acyl-carrier protein] in the cytosol. 3-hydroxyacyl-[acyl-carrier-protein] dehydratase (n-C10:0) (EC 4.2.1.59), no gene assigned. MetaNetX MNXR68167.
- H+ + NADH + trans-Dec-2-enoyl-[acyl-carrier protein] -> Decanoyl-ACP (n-C10:0ACP) + NAD+ in the cytosol. enoyl-[acyl-carrier-protein] reductase (NADH) (n-C10:0) (EC 1.3.1.9), encoded by HMPREF9589_RS09295. MetaNetX MNXR68768.
- Decanoyl-ACP (n-C10:0ACP) + H+ + Malonyl-[acyl-carrier protein] -> 3-Oxododecanoyl-[acyl-carrier protein] + acyl carrier protein + CO2 in the cytosol. 3-oxoacyl-[acyl-carrier-protein] synthase (n-C12:0) (EC 2.3.1.41), encoded by HMPREF9589_RS05895 and HMPREF9589_RS05885. MetaNetX MNXR81381.
- 3-Oxododecanoyl-[acyl-carrier protein] + H+ + NADPH <-> (R)-3-Hydroxydodecanoyl-[acyl-carrier protein] + NADP+ in the cytosol. 3-oxoacyl-[acyl-carrier-protein] reductase (n-C12:0) (EC 1.1.1.100), encoded by HMPREF9589_RS09300 or HMPREF9589_RS03585 or HMPREF9589_RS08190. MetaNetX MNXR68184.
- (R)-3-Hydroxydodecanoyl-[acyl-carrier protein] -> H2O + trans-Dodec-2-enoyl-[acyl-carrier protein] in the cytosol. 3-hydroxyacyl-[acyl-carrier-protein] dehydratase (n-C12:0) (EC 4.2.1.59), no gene assigned. MetaNetX MNXR68168.
- H+ + NADH + trans-Dodec-2-enoyl-[acyl-carrier protein] -> Dodecanoyl-ACP (n-C12:0ACP) + NAD+ in the cytosol. enoyl-[acyl-carrier-protein] reductase (NADH) (n-C12:0) (EC 1.3.1.9), encoded by HMPREF9589_RS09295. MetaNetX MNXR68770.
- Dodecanoyl-ACP (n-C12:0ACP) + H+ + Malonyl-[acyl-carrier protein] -> 3-Oxotetradecanoyl-[acyl-carrier protein] + acyl carrier protein + CO2 in the cytosol. 3-oxoacyl-[acyl-carrier-protein] synthase (n-C14:0) (EC 2.3.1.41), encoded by HMPREF9589_RS05895 and HMPREF9589_RS05885. MetaNetX MNXR81382.
- 3-Oxotetradecanoyl-[acyl-carrier protein] + H+ + NADPH <-> (R)-3-Hydroxytetradecanoyl-[acyl-carrier protein] + NADP+ in the cytosol. 3-oxoacyl-[acyl-carrier-protein] reductase (n-C14:0) (EC 1.1.1.100), encoded by HMPREF9589_RS08190 or HMPREF9589_RS03585 or HMPREF9589_RS09300. MetaNetX MNXR68185.
- (R)-3-Hydroxytetradecanoyl-[acyl-carrier protein] -> H2O + trans-Tetradec-2-enoyl-[acyl-carrier protein] in the cytosol. 3-hydroxyacyl-[acyl-carrier-protein] dehydratase (n-C14:0) (EC 4.2.1.59), no gene assigned. MetaNetX MNXR68170.
- H+ + NADH + trans-Tetradec-2-enoyl-[acyl-carrier protein] -> Myristoyl-ACP (n-C14:0ACP) + NAD+ in the cytosol. enoyl-[acyl-carrier-protein] reductase (NADH) (n-C14:0) (EC 1.3.1.9), encoded by HMPREF9589_RS09295. MetaNetX MNXR68773.
- H+ + Malonyl-[acyl-carrier protein] + Myristoyl-ACP (n-C14:0ACP) -> 3-Oxohexadecanoyl-[acyl-carrier protein] + acyl carrier protein + CO2 in the cytosol. 3-oxoacyl-[acyl-carrier-protein] synthase (n-C16:0) (EC 2.3.1.41), encoded by HMPREF9589_RS05895 and HMPREF9589_RS05885. MetaNetX MNXR81383.
- 3-Oxohexadecanoyl-[acyl-carrier protein] + H+ + NADPH <-> R-3-hydroxypalmitoyl-[acyl-carrier protein] + NADP+ in the cytosol. 3-oxoacyl-[acyl-carrier-protein] reductase (n-C16:0) (EC 1.1.1.100), encoded by HMPREF9589_RS09300 or HMPREF9589_RS08190 or HMPREF9589_RS03585. MetaNetX MNXR68186.
- R-3-hydroxypalmitoyl-[acyl-carrier protein] -> H2O + trans-Hexadec-2-enoyl-[acyl-carrier protein] in the cytosol. 3-hydroxyacyl-[acyl-carrier-protein] dehydratase (n-C16:0) (EC 4.2.1.59), no gene assigned. MetaNetX MNXR68172.
- H+ + NADH + trans-Hexadec-2-enoyl-[acyl-carrier protein] -> NAD+ + Palmitoyl-ACP (n-C16:0ACP) in the cytosol. enoyl-[acyl-carrier-protein] reductase (NADH) (n-C16:0) (EC 1.3.1.9), encoded by HMPREF9589_RS09295. MetaNetX MNXR74372.
- H+ + Malonyl-[acyl-carrier protein] + Palmitoyl-ACP (n-C16:0ACP) -> 3-Oxooctadecanoyl-[acyl-carrier protein] + acyl carrier protein + CO2 in the cytosol. 3-oxoacyl-[acyl-carrier-protein] synthase (n-C18:0) (EC 2.3.1.41), encoded by HMPREF9589_RS05895 and HMPREF9589_RS05885. MetaNetX MNXR79893.
- 3-Oxooctadecanoyl-[acyl-carrier protein] + H+ + NADPH <-> (R)-3-Hydroxyoctadecanoyl-[acyl-carrier protein] + NADP+ in the cytosol. 3-oxoacyl-[acyl-carrier-protein] reductase (n-C18:0) (EC 1.1.1.100), encoded by HMPREF9589_RS09300 or HMPREF9589_RS08190 or HMPREF9589_RS03585. MetaNetX MNXR27735.
- (R)-3-Hydroxyoctadecanoyl-[acyl-carrier protein] -> H2O + trans-octadec-2-enoyl-[acyl-carrier protein] in the cytosol. 3-hydroxyacyl-[acyl-carrier-protein] dehydratase (n-C18:0) (EC 4.2.1.59), no gene assigned. MetaNetX MNXR27736.
- H+ + NADH + trans-octadec-2-enoyl-[acyl-carrier protein] -> NAD+ + Octadecanoyl-ACP (n-C18:0ACP) in the cytosol. enoyl-[acyl-carrier-protein] reductase (NADH) (n-C18:0) (EC 1.3.1.9), encoded by HMPREF9589_RS09295. MetaNetX MNXR27738.